One subsystem of iMM904SL (BioSystemsUM/MEWpy), a genome-scale metabolic model of Saccharomyces cerevisiae S288C: 4 reactions and 2 genes.
The model file names no subsystems; reactions are grouped by the subsystem or pathway that their identifiers have in BiGG, VMH, KEGG or MetaCyc, so a group may be only a fragment of its pathway.

1. ASPKi, EC 2.7.2.4
   ATP + L Aspartate → ADP + 4 Phospho L aspartate  (cytoplasm)
   Genes: HOM3 [YER052C]

2. THRAi, EC 4.1.2.5
   L Threonine → Glycine + Acetaldehyde  (cytoplasm)
   Genes: GLY1 [YEL046C]

3. THRA2i, EC 4.1.2.5
   L Allo threonine → Glycine + Acetaldehyde  (cytoplasm)
   Genes: GLY1 [YEL046C]

4. GLYATi, EC 2.3.1.29
   L 2 Amino 3 oxobutanoate + CoA → Acetyl CoA + Glycine  (cytoplasm)

Subsystem: Glycine, serine, alanine, and threonine metabolism